One subsystem of Path2Models BMID000000140607, a genome-scale metabolic model of Methanococcus vannielii (strain SB / ATCC 35089 / DSM 1224): 13 reactions and 11 genes.
The model assigns no subsystems; reactions are grouped by the KEGG pathway of their KEGG reaction, so a group may be only a fragment of its pathway. Arrows are two-way because the pipeline did not curate directions.

1. L-aspartate:NADP+ oxidoreductase (deaminating), EC 1.4.1.21
   H(+) + H(+) + Iminoaspartate + NADPH ⇌ L-aspartate(1-) + NADP(+)  (intracellular)
   Genes: MEVAN_RS08255

2. L-aspartate:NAD+ oxidoreductase (deaminating), EC 1.4.1.21
   H(+) + H(+) + NADH(2-) + Iminoaspartate ⇌ L-aspartate(1-) + NAD(+)  (intracellular)
   Genes: MEVAN_RS08255

3. L-aspartate:oxygen oxidoreductase, EC 1.4.3.16
   H(+) + hydrogen peroxide + Iminoaspartate ⇌ dioxygen + L-aspartate(1-)  (intracellular)
   Genes: MEVAN_RS08255

4. deamido-NAD+:ammonia ligase (AMP-forming), EC 6.3.1.5, 6.3.5.1
   H(+) + diphosphate(3-) + AMP + NAD(+) ⇌ NH4(+) + ATP + deamido-NAD(2-)  (intracellular)
   Genes: MEVAN_RS03385 or MetaCyc_GI04_671_MONOMER

5. ATP:nicotinamide-nucleotide adenylyltransferase, EC 2.7.7.1, 2.7.7.18
   H(+) + nicotinate beta-D-ribonucleotide + ATP ⇌ diphosphate(3-) + deamido-NAD(2-)  (intracellular)
   Genes: MEVAN_RS04540

6. Deamido-NAD+:L-glutamine amido-ligase (AMP-forming), EC 6.3.1.5, 6.3.5.1
   H2O + ATP + deamido-NAD(2-) + L-glutamine zwitterion ⇌ H(+) + diphosphate(3-) + AMP + NAD(+) + L-glutamate  (intracellular)
   Genes: MEVAN_RS03385

7. ATP:nicotinamide-nucleotide adenylyltransferase, EC 2.7.7.1, 2.7.7.18
   H(+) + ATP + beta-nicotinamide D-ribonucleotide ⇌ diphosphate(3-) + NAD(+)  (intracellular)
   Genes: MEVAN_RS04540 or MetaCyc_GI04_906_MONOMER

8. ATP:NAD+ 2'-phosphotransferase, EC 2.7.1.23
   H(+) + NADP(+) + ADP ⇌ ATP + NAD(+)  (intracellular)
   Genes: MEVAN_RS04070 or MetaCyc_GI04_810_MONOMER

9. NADPH:NAD+ oxidoreductase, EC 1.6.1.1, 1.6.1.2
   NADPH + NAD(+) ⇌ NADH(2-) + NADP(+)  (intracellular)
   Genes: MEVAN_RS04070

10. Nicotinate-nucleotide:pyrophosphate phosphoribosyltransferase (carboxylating), EC 2.4.2.19
   2 H(+) + 5-phosphoribosyl diphosphate + quinolinate(2-) ⇌ diphosphate(3-) + CO(2) + nicotinate beta-D-ribonucleotide  (intracellular)
   Genes: nadC or MetaCyc_GI04_46_MONOMER

11. Nicotinate D-ribonucleotide phosphohydrolase, EC 3.1.3.5
   nicotinate beta-D-ribonucleotide + H2O ⇌ beta-D-ribosylnicotinate + phosphate  (intracellular)
   Genes: surE

12. glycerone phosphate:iminosuccinate alkyltransferase (cyclizing), EC 2.5.1.72
   Iminoaspartate + glycerone phosphate ⇌ 2 H2O + quinolinate(2-) + phosphate  (intracellular)
   Genes: nadA

13. Nicotinamide ribonucleotide phosphohydrolase, EC 3.1.3.5
   H2O + beta-nicotinamide D-ribonucleotide ⇌ beta-nicotinamide D-riboside + phosphate  (intracellular)
   Genes: surE

Genes: MEVAN_RS08255, nadA, nadC, MetaCyc_GI04_46_MONOMER, surE, MEVAN_RS04540, MEVAN_RS03385, MetaCyc_GI04_671_MONOMER, MetaCyc_GI04_906_MONOMER, MEVAN_RS04070, MetaCyc_GI04_810_MONOMER

Subsystem: Nicotinate and nicotinamide metabolism